One subsystem of Chlamydomonas_reinhardtii_SEED_model (Fxe/biomodels), a genome-scale metabolic model of Chlamydomonas reinhardtii: 3 reactions.
The model file names no subsystems; reactions are grouped by the subsystem or pathway that their identifiers have in BiGG, VMH, KEGG or MetaCyc, so a group may be only a fragment of its pathway.

- NADPH + O2 + H+ + Nonaprenyl-4-hydroxybenzoate => H2O + NADP + 3,4-dihydroxy-5-all-trans-nonaprenylbenzoate in the mitochondria_0. RXN-9278 (EC 1.14.13.-), encoded by unknown gene.
- S-Adenosyl-L-methionine + 3,4-dihydroxy-5-all-trans-nonaprenylbenzoate <=> S-Adenosyl-homocysteine + H+ + 3-(3,7,11,15,19,23-nonamethyltetracosa-2,6,10,14,18,22-hexaenyl) -4-hydroxy-5-methoxy-benzoic acid in the mitochondria_0. 3-nonaprenyl-4,5-dihydroxybenzoate methyltransferase (EC 2.1.1.114), encoded by unknown gene.
- H+ + 3-(3,7,11,15,19,23-nonamethyltetracosa-2,6,10,14,18,22-hexaenyl) -4-hydroxy-5-methoxy-benzoic acid => CO2 + 2-methoxy-6-(all-trans-nonaprenyl)phenol in the mitochondria_0. RXN-9284 (EC 4.1.1.-), encoded by unknown gene.

Subsystem: ubiquinol-9 biosynthesis (eukaryotic)